One subsystem of Serratia_marcescens_subsp__marcescens_ATCC_13880_SEED_model (auz107/DS_Lab), a genome-scale metabolic model of Serratia marcescens: 16 reactions and 31 genes.
The model file names no subsystems; reactions are grouped by the subsystem or pathway that their identifiers have in BiGG, VMH, KEGG or MetaCyc, so a group may be only a fragment of its pathway.

1. L-1-Pyrroline-5-carboxylate:NAD+ oxidoreductase, EC 1.5.1.12
   2 H2O + NAD + 1-Pyrroline-5-carboxylate <-> H+ + NADH + L-Glutamate  (cytosol_0)
   Genes: kb|g.242798.CDS.2156

2. L-Glutamate:ammonia ligase (ADP-forming), EC 6.3.1.2
   ATP + NH3 + L-Glutamate -> H+ + Phosphate + L-Glutamine + ADP  (cytosol_0)
   Genes: kb|g.242798.CDS.1565

3. L-Glutamine:D-fructose-6-phosphate aminotransferase (hexose, EC 2.6.1.16
   D-fructose-6-phosphate + L-Glutamine <-> L-Glutamate + D-Glucosamine phosphate  (cytosol_0)
   Genes: kb|g.242798.CDS.599

4. L-Aspartate:2-oxoglutarate aminotransferase, EC 2.6.1.1
   L-Aspartate + 2-Oxoglutarate <-> Oxaloacetate + L-Glutamate  (cytosol_0)
   Genes: kb|g.242798.CDS.4536 or kb|g.242798.CDS.3789 or kb|g.242798.CDS.2618 or kb|g.242798.CDS.1672 or kb|g.242798.CDS.4053 or kb|g.242798.CDS.1710 or kb|g.242798.CDS.2596 or kb|g.242798.CDS.4674 or kb|g.242798.CDS.2407 or kb|g.242798.CDS.1934 or kb|g.242798.CDS.266 or kb|g.242798.CDS.1194 or kb|g.242798.CDS.3208 or kb|g.242798.CDS.3149 or kb|g.242798.CDS.2728

5. L-Glutamate:NADP+ oxidoreductase (transaminating), EC 1.4.1.13
   NADP + 2 L-Glutamate <-> H+ + 2-Oxoglutarate + L-Glutamine + NADPH  (cytosol_0)
   Genes: kb|g.242798.CDS.1692 and kb|g.242798.CDS.1465

6. L-Glutamate:NADP+ oxidoreductase (deaminating), EC 1.4.1.4
   NADP + H2O + L-Glutamate <-> H+ + NH3 + 2-Oxoglutarate + NADPH  (cytosol_0)
   Genes: kb|g.242798.CDS.1420 or kb|g.242798.CDS.3453

7. 4-Aminobutanoate:2-oxoglutarate aminotransferase, EC 2.6.1.19
   GABA + 2-Oxoglutarate <-> 4-Oxobutanoate + L-Glutamate  (cytosol_0)
   Genes: kb|g.242798.CDS.1552

8. L-Glutamate:NAD+ oxidoreductase (deaminating), EC 1.4.1.4
   H2O + NAD + L-Glutamate <-> H+ + NH3 + NADH + 2-Oxoglutarate  (cytosol_0)
   Genes: kb|g.242798.CDS.3453

9. L-Glutamine amidohydrolase, EC 6.3.5.5
   H2O + L-Glutamine -> NH3 + L-Glutamate  (cytosol_0)
   Genes: kb|g.242798.CDS.1125

10. L-aspartate:L-glutamine amido-ligase (AMP-forming), EC 6.3.5.4
   ATP + H2O + L-Aspartate + L-Glutamine -> AMP + L-Asparagine + PPi + L-Glutamate  (cytosol_0)
   Genes: kb|g.242798.CDS.3968

11. L-Asparagine amidohydrolase, EC 3.5.1.38
   L-Asparagine + H2O -> L-Aspartate + NH3  (cytosol_0)
   Genes: kb|g.242798.CDS.3948

12. L-Aspartic acid:oxygen oxidoreductase (deaminating), EC 1.4.3.16
   L-Aspartate + H2O + O2 -> Oxaloacetate + NH3 + H2O2  (cytosol_0)
   Genes: kb|g.242798.CDS.2189

13. L-Citrulline:L-aspartate ligase (AMP-forming), EC 6.3.4.5
   ATP + L-Aspartate + Citrulline <-> AMP + L-Argininosuccinate + PPi  (cytosol_0)
   Genes: kb|g.242798.CDS.1316

14. N-(L-Argininosuccinate) arginie-lyase, EC 4.3.2.1
   L-Argininosuccinate <-> Fumarate + L-Arginine  (cytosol_0)
   Genes: kb|g.242798.CDS.1422

15. L-Aspartate ammonia-lyase, EC 4.3.1.1
   L-Aspartate <-> NH3 + Fumarate  (cytosol_0)
   Genes: kb|g.242798.CDS.535

16. L-Aspartate:ammonia ligase (AMP-forming), EC 6.3.1.1
   ATP + L-Aspartate + NH3 -> L-Asparagine + AMP + PPi  (cytosol_0)
   Genes: kb|g.242798.CDS.1826

Genes: kb|g.242798.CDS.1422, kb|g.242798.CDS.2156, kb|g.242798.CDS.1565, kb|g.242798.CDS.2189, kb|g.242798.CDS.599, kb|g.242798.CDS.4536, kb|g.242798.CDS.3789, kb|g.242798.CDS.2618, kb|g.242798.CDS.1672, kb|g.242798.CDS.4053, kb|g.242798.CDS.1710, kb|g.242798.CDS.2596, kb|g.242798.CDS.4674, kb|g.242798.CDS.2407, kb|g.242798.CDS.1934, kb|g.242798.CDS.266, kb|g.242798.CDS.1194, kb|g.242798.CDS.3208, kb|g.242798.CDS.3149, kb|g.242798.CDS.2728, kb|g.242798.CDS.1316, kb|g.242798.CDS.1692, kb|g.242798.CDS.1465, kb|g.242798.CDS.1826, kb|g.242798.CDS.1420, kb|g.242798.CDS.3453, kb|g.242798.CDS.1125, kb|g.242798.CDS.1552, kb|g.242798.CDS.535, kb|g.242798.CDS.3968, kb|g.242798.CDS.3948

Subsystem: Alanine, aspartate and glutamate metabolism